Btheta.tcds.top5.gramNegN.cim8.manual (NoraBeier/cAAMsGEMs_of_SIHUMIx): Glyoxylate Metabolism
Organism: an organism or community that the file does not name
4 reactions and 3 genes.
The model file names no subsystems; reactions are grouped by the subsystem or pathway that their identifiers have in BiGG, VMH, KEGG or MetaCyc, so a group may be only a fragment of its pathway.

1. 4HGLSD, EC 1.2.1.88
   L 4 Hydroxyglutamate semialdehyde + H2O + Nicotinamide adenine dinucleotide ⇌ L erythro 4 Hydroxyglutamate + 2 H+ + Nicotinamide adenine dinucleotide - reduced  (cytosol)
   Genes: lcl_CP040530_1_prot_QMW89147_1_1013
   Rhea 31243, 31244; KEGG R05051; MetaNetX MNXR95015

2. Dehydroglycine Hydratase (DHGLYH)
   Dehydroglycine + H2O + H+ → Glyoxylate + Ammonium  (cytosol)
   Genes: none (spontaneous)

3. Glycolate dehydrogenase (NAD) (GLYCLTDx), EC 1.1.1.26, 1.1.1.29, 1.1.1.79
   Glyoxylate + H+ + Nicotinamide adenine dinucleotide - reduced → Glycolate + Nicotinamide adenine dinucleotide  (cytosol)
   Genes: lcl_CP040530_1_prot_QMW88211_1_3947
   Rhea 18229, 18230; KEGG R00717; MetaNetX MNXR100331

4. Glycerate kinase (GLYCK), EC 2.7.1.31
   ATP + (R)-Glycerate → 3-Phospho-D-glycerate + ADP + H+  (cytosol)
   Genes: lcl_CP040530_1_prot_QMW88427_1_4176
   Rhea 23516, 23517; KEGG R01514; MetaNetX MNXR100328

Genes: lcl_CP040530_1_prot_QMW89147_1_1013, lcl_CP040530_1_prot_QMW88427_1_4176, lcl_CP040530_1_prot_QMW88211_1_3947